One subsystem of bin27_SPAdes_re-assembly_contigs.fa_assembly.RAST.mdl (vicru93/Community-scale-metabolic-modelling-in-AD), a genome-scale metabolic model of an organism or community that the file does not name: 3 reactions and 8 genes.
The model file names no subsystems; reactions are grouped by the subsystem or pathway that their identifiers have in BiGG, VMH, KEGG or MetaCyc, so a group may be only a fragment of its pathway.

- S-Adenosyl-L-methionine + 2-Demethylmenaquinone 8 → S-Adenosyl-homocysteine + H+ + Menaquinone 8 in the cytosol. S-adenosylmethione:2-demethylmenaquinone methyltransferase, encoded by bin27_SPAdes_re-assembly_contigs.fa_assembly.RAST.CDS.1824_mRNA and bin27_SPAdes_re-assembly_contigs.fa_assembly.RAST.CDS.1824.
- S-Adenosyl-L-methionine + 2 H+ + Cobalt-precorrin 2 ⇌ S-Adenosyl-homocysteine + Cobalt-precorrin 3 in the cytosol. Cobalt-precorrin-2 C(20)-methyltransferase (EC 2.1.1.151), encoded by bin27_SPAdes_re-assembly_contigs.fa_assembly.RAST.CDS.1714_mRNA and bin27_SPAdes_re-assembly_contigs.fa_assembly.RAST.CDS.1714.
- H2O + NAD + AIR ⇌ NADH + 2 Formate + 4 H+ + 4-Amino-5-phosphomethyl-2-methylpyrimidine in the cytosol. 4-amino-2-methyl-5-phosphomethylpyrimidine synthetase, encoded by bin27_SPAdes_re-assembly_contigs.fa_assembly.RAST.CDS.2510 and bin27_SPAdes_re-assembly_contigs.fa_assembly.RAST.CDS.172_mRNA and bin27_SPAdes_re-assembly_contigs.fa_assembly.RAST.CDS.172 and bin27_SPAdes_re-assembly_contigs.fa_assembly.RAST.CDS.2510_mRNA.

Subsystem: Cofactor and Prosthetic Group Biosynthesis